Vitamin B6 metabolism in Escherichia coli p0305293 12
Subsystem of AGORA2 Escherichia coli p0305293 12, a genome-scale metabolic model of Escherichia coli p0305293 12, version 2.01. It holds 13 reactions and 12 genes.

reaction | equation | compartment | EC | gene rule | PMID
Erythrose 4-phosphate dehydrogenase | D-Erythrose 4-phosphate + H2O + NAD+ <-> 4-Phospho-D-erythronate + 2 H+ + NADH | cytosol | 1.2.1.72 | 1116100.3.1919.peg | -
Erythronate 4-phosphate (4per) dehydrogenase | 4-Phospho-D-erythronate + NAD+ <-> H+ + NADH + 2-Oxo-3-hydroxy-4-phosphobutanoate | cytosol | 1.1.1.290 | 1116100.3.2897_3.peg | -
O-Phospho-4-hydroxy-L-threonine:2-oxoglutarate aminotransferase | L-glutamate + 2-Oxo-3-hydroxy-4-phosphobutanoate <-> 2-Oxoglutarate + O-Phospho-4-hydroxy-L-threonine | cytosol | 2.6.1.52 | 1116100.3.1317.peg | -
4-Hydroxy-L-threonine synthase | H2O + O-Phospho-4-hydroxy-L-threonine -> 4-Hydroxy-L-threonine + phosphate | cytosol | 4.2.3.1 | ECP030529312_RS26275 | -
NAD-dependent threonine 4-phosphate dehydrogenase | NAD+ + O-Phospho-4-hydroxy-L-threonine <-> 2-Amino-3-oxo-4-phosphonooxybutyrate + H+ + NADH | cytosol | 1.1.1.262 | 1116100.3.385_6.peg | -
4-hydroxythreonine-4-phosphate dehydrogenase | 2-Amino-3-oxo-4-phosphonooxybutyrate + H+ -> 3-Amino-2-oxopropyl phosphate + CO2 | cytosol | 1.1.1.262 | - | -
pyridoxine 5-phosphate synthase | 3-Amino-2-oxopropyl phosphate + 1-deoxy-D-xylulose 5-phosphate -> 2 H2O + H+ + Pyridoxine 5-phosphate + phosphate | cytosol | 2.6.99.2 | 1116100.3.3130.peg | -
Pyridoxine 5-Phosphate Oxidase | O2 + Pyridoxine 5-phosphate -> Hydrogen peroxide + Pyridoxal 5-phosphate | cytosol | 1.4.3.5 | 1116100.3.2188.peg | -
pyridoxine 5-phosphate oxidase (anaerboic | NAD+ + Pyridoxine 5-phosphate -> H+ + NADH + Pyridoxal 5-phosphate | cytosol | 1.4.3.5 | - | -
Pyridoxamine Kinase | ATP + Pyridoxamine -> ADP + H+ + Pyridoxamine 5-phosphate | cytosol | 2.7.1.35 | ECP030529312_RS11030 or ECP030529312_RS15040 | -
Pyridoxamine 5-Phosphate Oxidase | H2O + O2 + Pyridoxamine 5-phosphate -> Hydrogen peroxide + Ammonium + Pyridoxal 5-phosphate | cytosol | 1.4.3.5 | ECP030529312_RS11040 | -
Pyridoxal Kinase | ATP + Pyridoxal -> ADP + H+ + Pyridoxal 5-phosphate | cytosol | 2.7.1.35 | 1116100.3.2186_11.peg or 1116100.3.2980_11.peg | -
Pyridoxine Kinase | ATP + Pyridoxine -> ADP + H+ + Pyridoxine 5-phosphate | cytosol | 2.7.1.35 | ECP030529312_RS11030 or ECP030529312_RS15040 | -

Genes: ECP030529312_RS26275, 1116100.3.1919.peg, 1116100.3.1317.peg, 1116100.3.2188.peg, 1116100.3.3130.peg, 1116100.3.2897_3.peg, 1116100.3.385_6.peg, ECP030529312_RS11040, ECP030529312_RS11030, ECP030529312_RS15040, 1116100.3.2186_11.peg, 1116100.3.2980_11.peg